Lactobacillus parabuchneri DSM 5707 = NBRC 107865 (Tjmoutinho/Lactobacillus): Reactions with no subsystem (part 1 of 2)
Organism: Lentilactobacillus parabuchneri DSM 5707 = NBRC 107865
284 reactions and 211 genes.

1. N-Acyl-L-aspartate amidohydrolase, EC 3.5.1.15
   H2O + N-Acyl-L-aspartate <=> L-Aspartate + Carboxylic acid  (cytosol)
   Genes: 1423784_._5_._peg_._719

2. aminopeptidase, EC 3.4.13.18
   H2O + gly-asp-L <=> Glycine + L-Aspartate  (cytosol)
   Genes: 1423784_._5_._peg_._1084

3. Gly-Phe aminopeptidase, EC 3.4.11.2
   H2O + Gly-Phe <=> Glycine + L-Phenylalanine  (cytosol)
   Genes: 1423784_._5_._peg_._1084

4. aminopeptidase, EC 3.4.13.18
   H2O + L-alanylglycine <=> Glycine + L-Alanine  (cytosol)
   Genes: 1423784_._5_._peg_._1084

5. Gly-Try aminopeptidase, EC 3.4.11.2
   H2O + Gly-Tyr <=> Glycine + L-Tyrosine  (cytosol)
   Genes: 1423784_._5_._peg_._1084

6. aminopeptidase, EC 3.4.13.18
   H2O + Gly-Gln <=> Glycine + L-Glutamine  (cytosol)
   Genes: 1423784_._5_._peg_._1084

7. Gly-Cys aminopeptidase, EC 3.4.11.2
   H2O + Gly-Cys <=> Glycine + L-Cysteine  (cytosol)
   Genes: 1423784_._5_._peg_._1084

8. methionyl aminopeptidase
   H2O + gly-glu-L <=> L-Glutamate + Glycine  (cytosol)
   Genes: 1423784_._5_._peg_._1084

9. 10-Formyltetrahydrofolate:L-glutamate ligase (ADP-forming), EC 6.3.2.12, 6.3.2.17
   ATP + L-Glutamate + 10-Formyltetrahydrofolate => ADP + Phosphate + H+ + 10-Formyl-THF-L-glutamate  (cytosol)
   Genes: (1423784_._5_._peg_._1162 or 1423784_._5_._peg_._174) and (1423784_._5_._peg_._1162 or 1423784_._5_._peg_._174)

10. methionyl aminopeptidase
   H2O + ala-L-glu-L <=> L-Glutamate + L-Alanine  (cytosol)
   Genes: 1423784_._5_._peg_._1084

11. 4-Hydroxy-L-glutamate:2-oxoglutarate aminotransferase, EC 2.6.1.23
   2-Oxoglutarate + 4-Hydroxy-L-glutamate <=> L-Glutamate + 4-Hydroxy-2-oxoglutarate  (cytosol)
   Genes: 1423784_._5_._peg_._1304 or 1423784_._5_._peg_._1824 or 1423784_._5_._peg_._1889 or 1423784_._5_._peg_._2085 or 1423784_._5_._peg_._3

12. ATP:L-glutamate 1-phosphotransferase, EC 2.7.2.13
   ATP + L-Glutamate + H+ <=> ADP + L-Glutamyl 1-phosphate  (cytosol)
   Genes: 1423784_._5_._peg_._1919

13. GramPositiveBiomass auto biomass
   41.2914 ATP + 0.00793966 NAD + 0.00793966 NADP + 0.00793966 CoA + 0.00793966 FAD + 0.00793966 Pyridoxal phosphate + 0.00793966 S-Adenosyl-L-methionine + 0.261005 L-Glutamate + 0.00793966 Heme + 0.00793966 Mn2+ + 0.409331 Glycine + 0.00793966 Zn2+ + 0.267561 L-Alanine + 0.0424026 GTP + 0.323695 L-Lysine + 0.148326 L-Aspartate + 0.00793966 GSH + 0.00793966 Sulfate + 0.193398 L-Arginine + 0.0261242 CTP + 0.261005 L-Glutamine + 0.216753 L-Serine + 0.00793966 TPP + 0.00793966 Cu2+ + 0.113498 L-Methionine + 0.0282247 UTP + 0.00793966 Ca2+ + 0.0544956 L-Tryptophan + 0.176189 L-Phenylalanine + 41.257 H+ + 0.11104 L-Tyrosine + 0.056954 L-Cysteine + 0.00793966 Tetrahydrofolate + 0.00793966 Cl- + 0.34746 L-Leucine + 0.0152006 dATP + 0.00793966 Putrescine + 0.0819482 L-Histidine + 0.161028 L-Proline + 0.148326 L-Asparagine + 0.00793966 Co2+ + 0.307716 L-Valine + 0.186842 L-Threonine + 0.00793966 Calomide + 0.00793966 10-Formyltetrahydrofolate + 0.00793966 K+ + 0.00793966 Riboflavin + 0.0116746 dGTP + 0.00793966 Mg + 0.00793966 Spermidine + 0.270429 L-Isoleucine + 0.00793966 5-Methyltetrahydrofolate + 0.0116746 dCTP + 0.0152006 TTP + 0.00793966 Siroheme + 0.00180606 Bactoprenyl diphosphate + 0.00793966 Fe2+ + 0.00793966 fe3 + 0.00180606 tcam + 0.00793966 ACP + 0.00793966 2-Demethylmenaquinone 8 + 0.00793966 Menaquinone 8 + 0.00858713 phosphatidylethanolamine dioctadecanoyl + 0.00858713 Phosphatidylglycerol dioctadecanoyl + 0.00793966 Ubiquinone-8 + 0.00180606 Peptidoglycan polymer (n subunits) + 0.00180606 glycerol teichoic acid (n=45), linked, unsubstituted + 0.00180606 glycerol teichoic acid (n=45), linked, D-ala substituted + 0.00180606 glycerol teichoic acid (n=45), linked, glucose substituted + 0.00858713 Diisoheptadecanoylphosphatidylethanolamine + 0.00858713 Dianteisoheptadecanoylphosphatidylethanolamine + 0.00858713 Diisoheptadecanoylphosphatidylglycerol + 0.00858713 Dianteisoheptadecanoylphosphatidylglycerol + 0.00180606 Stearoyllipoteichoic acid (n=24), linked, unsubstituted + 0.00180606 Isoheptadecanoyllipoteichoic acid (n=24), linked, unsubstituted + 0.00180606 Anteisoheptadecanoyllipoteichoic acid (n=24), linked, unsubstituted + 0.00180606 Stearoyllipoteichoic acid (n=24), linked, glucose substituted + 0.00180606 Isoheptadecanoyllipoteichoic acid (n=24), linked, glucose substituted + 0.00180606 Anteisoheptadecanoyllipoteichoic acid (n=24), linked, glucose substituted + 0.00180606 Stearoyllipoteichoic acid (n=24), linked, N-acetyl-D-glucosamine + 0.00180606 Isoheptadecanoyllipoteichoic acid (n=24), linked, N-acetyl-D-glucosamine + 0.00180606 Anteisoheptadecanoyllipoteichoic acid (n=24), linked, N-acetyl-D-glucosamine + 0.00180606 Stearoyllipoteichoic acid (n=24), linked, D-alanine substituted + 0.00180606 Isoheptadecanoyllipoteichoic acid (n=24), linked, D-alanine substituted + 0.00180606 Anteisoheptadecanoyllipoteichoic acid (n=24), linked, D-alanine substituted + 0.00858713 Stearoylcardiolipin (B. subtilis) + 0.00858713 Isoheptadecanoylcardiolipin (B. subtilis) + 0.00858713 Anteisoheptadecanoylcardiolipin (B. subtilis) + Protein biosynthesis + DNA replication + RNA transcription => 45.354 H2O + 41.257 ADP + 41.2491 Phosphate + 0.184897 PPi + 0.00793966 Dimethylbenzimidazole + 0.00793966 Cobinamide + Biomass + 0.00793966 apo-ACP + 0.00722423 Peptidoglycan polymer (n-1 subunits)  (cytosol)

14. Teichoic acid (glucose substituted) export, EC 3.6.3.40
   Prenol-45n teichoic acid-glucose substituted + Peptidoglycan polymer (n-1 subunits) <=> H+ + Undecaprenylphosphate + glycerol teichoic acid (n=45), linked, glucose substituted  (cytosol)
   Genes: 1423784_._5_._peg_._2374 and 1423784_._5_._peg_._66

15. Teichoic acid (unsubstituted) export, EC 3.6.3.40
   Prenol-45n teichoic acid + Peptidoglycan polymer (n-1 subunits) <=> H+ + Undecaprenylphosphate + glycerol teichoic acid (n=45), linked, unsubstituted  (cytosol)
   Genes: 1423784_._5_._peg_._2374 and 1423784_._5_._peg_._66

16. Teichoic acid (D-alanine substituted) export, EC 3.6.3.40
   Prenol-45n teichoic acid-alanine substituted + Peptidoglycan polymer (n-1 subunits) <=> H+ + Undecaprenylphosphate + glycerol teichoic acid (n=45), linked, D-ala substituted  (cytosol)
   Genes: 1423784_._5_._peg_._2374 and 1423784_._5_._peg_._66

17. Peptidoglycan subunit synthesis
   Undecaprenyl-diphospho-N-acetylmuramoyl--N-acetylglucosamine-L-ala-D-glu-meso-2-6-diaminopimeloyl-D-ala-D-ala + Peptidoglycan polymer (n-1 subunits) <=> Bactoprenyl diphosphate + Peptidoglycan polymer (n subunits)  (cytosol)
   Genes: 1423784_._5_._peg_._1182 or 1423784_._5_._peg_._671

18. methionyl aminopeptidase
   H2O + ala-L-Thr-L <=> L-Alanine + L-Threonine  (cytosol)
   Genes: 1423784_._5_._peg_._1084

19. aminopeptidase, EC 3.4.13.18
   H2O + Ala-Gln <=> L-Alanine + L-Glutamine  (cytosol)
   Genes: 1423784_._5_._peg_._1084

20. aminopeptidase, EC 3.4.13.18
   H2O + ala-L-asp-L <=> L-Alanine + L-Aspartate  (cytosol)
   Genes: 1423784_._5_._peg_._1084

21. aminopeptidase, EC 3.4.13.18
   H2O + Ala-His <=> L-Alanine + L-Histidine  (cytosol)
   Genes: 1423784_._5_._peg_._1084

22. methionyl aminopeptidase
   H2O + H+ + met-L-ala-L <=> L-Alanine + L-Methionine  (cytosol)
   Genes: 1423784_._5_._peg_._1084

23. aminopeptidase, EC 3.4.13.18
   H2O + Gly-Met <=> Glycine + L-Methionine  (cytosol)
   Genes: 1423784_._5_._peg_._1084

24. Gly-Leu aminopeptidase, EC 3.4.11.2
   H2O + Gly-Leu <=> Glycine + L-Leucine  (cytosol)
   Genes: 1423784_._5_._peg_._1084

25. Glycodeoxycholate amidohydrolase, EC 3.5.1.24
   H2O + Glycodeoxycholate <=> Glycine + Deoxycholate  (cytosol)
   Genes: 1423784_._5_._peg_._273 or 1423784_._5_._peg_._72

26. methionyl aminopeptidase
   H2O + gly-asn-L <=> Glycine + L-Asparagine  (cytosol)
   Genes: 1423784_._5_._peg_._1084

27. Taurodeoxycholate amidohydrolase, EC 3.5.1.24
   H2O + Taurodeoxycholate <=> Taurine + Deoxycholate  (cytosol)
   Genes: 1423784_._5_._peg_._273 or 1423784_._5_._peg_._72

28. L-Histidinol:NAD+ oxidoreductase, EC 1.1.1.23
   H2O + 2 NAD + L-Histidinol <=> 2 NADH + 3 H+ + L-Histidine  (cytosol)
   Genes: 1423784_._5_._peg_._1811

29. thiazole phosphate synthesis
   ATP + L-Tyrosine + L-Cysteine + 1-deoxy-D-xylulose5-phosphate => H2O + CO2 + PPi + AMP + L-Alanine + 2 H+ + 4-Methyl-5--2-phosphoethyl-thiazole + 4-Hydroxy-benzylalcohol  (cytosol)
   Genes: 1423784_._5_._peg_._968

30. O-Succinyl-L-homoserine succinate-lyase (adding cysteine), EC 2.5.1.48
   Succinate + H+ + Cystathionine <=> L-Cysteine + O-Succinyl-L-homoserine  (cytosol)
   Genes: 1423784_._5_._peg_._1805

31. O-Acylcarnitine acylhydrolase, EC 3.1.1.28
   H2O + O-Acylcarnitine <=> Carboxylic acid + H+ + Carnitine  (cytosol)
   Genes: 1423784_._5_._peg_._1874 or 1423784_._5_._peg_._388

32. rxn07056, EC 3.5.1.1, 3.5.1.12, 3.5.1.19
   H2O + Amide <=> NH3 + Carboxylic acid  (cytosol)
   Genes: 1423784_._5_._peg_._2030 or 1423784_._5_._peg_._410

33. isohexadecanoyl-lipoteichoic acid synthesis (n=24), linked, unsubstituted, EC 2.7.8.12
   24 CDPglycerol + Diglucosyl-1,2 diisohexadecanoylglycerol <=> 24 CMP + 24 H+ + Isohexadecanoyllipoteichoic acid (n=24), linked, unsubstituted  (cytosol)
   Genes: 1423784_._5_._peg_._65

34. isohexadecanoyl-lipoteichoic acid synthesis (n=24), unlinked, D-alanine substituted
   24 ATP + 24 D-Alanine + Isohexadecanoyllipoteichoic acid (n=24), linked, unsubstituted => 24 PPi + 24 AMP + 48 H+ + Isohexadecanoyllipoteichoic acid (n=24), linked, D-alanine substituted  (cytosol)
   Genes: 1423784_._5_._peg_._1389

35. (S,S)-Butane-2,3-diol:NAD+ oxidoreductase
   NAD + (S,S)-2,3-Butanediol <=> NADH + H+ + (S)-Acetoin  (cytosol)
   Genes: 1423784_._5_._peg_._1934

36. [Acyl-carrier-protein] acetyltransferase
   CoA + Myristoyl-ACP <=> Myristoyl-CoA + ACP  (cytosol)
   Genes: 1423784_._5_._peg_._1473

37. stearyl-ACP:[acyl-carrier-protein] transferase, EC 2.3.1.3
   CoA + H+ + Octodecanoyl-ACP <=> strcoa + ACP  (cytosol)
   Genes: 1423784_._5_._peg_._1473

38. 13-methyl-tetra-decanoyl-ACP:[acyl-carrier-protein] transferase, EC 2.3.1.0
   CoA + 2 H+ + 13-methyl-tetra-decanoyl-ACP <=> fa3coa + ACP  (cytosol)
   Genes: 1423784_._5_._peg_._1473

39. 2-methylbutanoyl-CoA:[acyl-carrier-protein] transferase, EC 2.3.1.0
   2-Methylbutyryl-CoA + ACP <=> CoA + H+ + 2-methylbutyryl-ACP  (cytosol)
   Genes: 1423784_._5_._peg_._1473

40. 4-methyl-3-oxo-hexanoyl-ACP:malonyl-[acyl-carrier-protein] C-acyltransferase (decarboxylating), EC 2.3.1.0
   Malonyl-acyl-carrierprotein- + 2-methylbutyryl-ACP => CO2 + ACP + 4-methyl-3-oxo-hexanoyl-ACP  (cytosol)
   Genes: 1423784_._5_._peg_._1471 and 1423784_._5_._peg_._1475

41. 2-methylpropionyl-CoA:[acyl-carrier-protein] transferase, EC 2.3.1.0
   Isobutyryl-CoA + ACP <=> CoA + H+ + isobutyryl-ACP  (cytosol)
   Genes: 1423784_._5_._peg_._1473

42. 2-methylpropionyl-ACP:malonyl-[acyl-carrier-protein] C-acyltransferase (decarboxylating), EC 2.3.1.0
   Malonyl-acyl-carrierprotein- + isobutyryl-ACP => CO2 + ACP + 4-methyl-3-oxo-pentanoyl-ACP  (cytosol)
   Genes: 1423784_._5_._peg_._1471 and 1423784_._5_._peg_._1475

43. 14-methyl-hexa-decanoyl-ACP:[acyl-carrier-protein] transferase, EC 2.3.1.0
   CoA + 2 H+ + 14-methyl-hexa-decanoyl-ACP <=> fa12coa + ACP  (cytosol)
   Genes: 1423784_._5_._peg_._1473

44. anteisoheptadecanoyl-1-acylglycerol-3-phosphate O-acyltransferase, EC 2.3.1.51
   fa12coa + 1-anteisoheptadecanoyl-sn-glycerol 3-phosphate => CoA + H+ + 1,2-dianteisoheptadecanoyl-sn-glycerol 3-phosphate  (cytosol)

45. anteisoheptadecanoyl-Diacylglycerol kinase, EC 2.7.1.107
   ATP + 1,2-Dianteisoheptadecanoyl-sn-glycerol <=> ADP + 1,2-dianteisoheptadecanoyl-sn-glycerol 3-phosphate  (cytosol)
   Genes: 1423784_._5_._peg_._58

46. anteisoheptadecanoyl-phosphatidate cytidylyltransferase, EC 2.7.7.41
   CTP + 1,2-dianteisoheptadecanoyl-sn-glycerol 3-phosphate <=> PPi + H+ + CDP-1,2-dianteisoheptadecanoylglycerol  (cytosol)
   Genes: 1423784_._5_._peg_._97

47. anteisoheptadecanoyl-CDPdiacylglycerol:sn-glycerol-3-phosphate 3-phosphatidyltransferase, EC 2.7.8.5
   Glycerol-3-phosphate + CDP-1,2-dianteisoheptadecanoylglycerol <=> CMP + Dianteisoheptadecanoylphosphatidylglycerophosphate  (cytosol)
   Genes: 1423784_._5_._peg_._161

48. anteisoheptadecanoyl-Phosphatidylglycerophosphate phosphohydrolase, EC 3.1.3.27
   H2O + Dianteisoheptadecanoylphosphatidylglycerophosphate => Phosphate + H+ + Dianteisoheptadecanoylphosphatidylglycerol  (cytosol)

49. anteisoheptadecanoyl-cardiolipin synthase
   2 Dianteisoheptadecanoylphosphatidylglycerol => Glycerol + Anteisoheptadecanoylcardiolipin (B. subtilis)  (cytosol)

50. Glycerophosphodiester phosphodiesterase (Glycerophosphoglycerol), EC 3.1.4.46
   H2O + Glycerophosphoglycerol <=> H+ + Glycerol-3-phosphate + Glycerol  (cytosol)
   Genes: 1423784_._5_._peg_._1258 or 1423784_._5_._peg_._1367 or 1423784_._5_._peg_._2158 or 1423784_._5_._peg_._574

51. isopentadecanoyl-CDPdiacylglycerol:sn-glycerol-3-phosphate 3-phosphatidyltransferase, EC 2.7.8.5
   Glycerol-3-phosphate + CDP-1,2-diisopentadecanoylglycerol <=> CMP + Diisopentadecanoylphosphatidylglycerophosphate  (cytosol)
   Genes: 1423784_._5_._peg_._161

52. anteisopentadecanoyl-CDPdiacylglycerol:sn-glycerol-3-phosphate 3-phosphatidyltransferase, EC 2.7.8.5
   Glycerol-3-phosphate + CDP-1,2-dianteisopentadecanoylglycerol <=> CMP + Dianteisopentadecanoylphosphatidylglycerophosphate  (cytosol)
   Genes: 1423784_._5_._peg_._161

53. Phosphatidylglycerol synthase (n-C16:0), EC 2.7.8.5
   Glycerol-3-phosphate + CDP-1,2-dihexadecanoylglycerol <=> CMP + Phosphatidylglycerophosphate dihexadecanoyl  (cytosol)
   Genes: 1423784_._5_._peg_._161

54. Phosphatidylglycerol synthase (n-C18:1), EC 2.7.8.5
   Glycerol-3-phosphate + CDP-1,2-dioctadec-11-enoylglycerol <=> CMP + Phosphatidylglycerophosphate dioctadec-11-enoyl  (cytosol)
   Genes: 1423784_._5_._peg_._161

55. isohexadecanoyl-CDPdiacylglycerol:sn-glycerol-3-phosphate 3-phosphatidyltransferase, EC 2.7.8.5
   Glycerol-3-phosphate + CDP-1,2-diisohexadecanoylglycerol <=> CMP + Diisohexadecanoylphosphatidylglycerophosphate  (cytosol)
   Genes: 1423784_._5_._peg_._161

56. Phosphatidylglycerol synthase (n-C18:0), EC 2.7.8.5
   Glycerol-3-phosphate + CDP-1,2-dioctadecanoylglycerol <=> CMP + Phosphatidylglycerophosphate dioctadecanoyl  (cytosol)
   Genes: 1423784_._5_._peg_._161

57. Phosphatidylglycerol synthase (n-C14:1), EC 2.7.8.5
   Glycerol-3-phosphate + CDP-1,2-ditetradec-7-enoylglycerol <=> CMP + Phosphatidylglycerophosphate ditetradec-7-enoyl  (cytosol)
   Genes: 1423784_._5_._peg_._161

58. Phosphatidylglycerol synthase (n-C14:0), EC 2.7.8.5
   Glycerol-3-phosphate + CDP-1,2-ditetradecanoylglycerol <=> CMP + Phosphatidylglycerophosphate ditetradecanoyl  (cytosol)
   Genes: 1423784_._5_._peg_._161

59. isoheptadecanoyl-CDPdiacylglycerol:sn-glycerol-3-phosphate 3-phosphatidyltransferase, EC 2.7.8.5
   Glycerol-3-phosphate + CDP-1,2-diisoheptadecanoylglycerol <=> CMP + Diisoheptadecanoylphosphatidylglycerophosphate  (cytosol)
   Genes: 1423784_._5_._peg_._161

60. isoheptadecanoyl-Phosphatidylglycerophosphate phosphohydrolase, EC 3.1.3.27
   H2O + Diisoheptadecanoylphosphatidylglycerophosphate => Phosphate + H+ + Diisoheptadecanoylphosphatidylglycerol  (cytosol)

61. isoheptadecanoyl-cardiolipin synthase
   2 Diisoheptadecanoylphosphatidylglycerol => Glycerol + Isoheptadecanoylcardiolipin (B. subtilis)  (cytosol)

62. isotetradecanoyl-CDPdiacylglycerol:sn-glycerol-3-phosphate 3-phosphatidyltransferase, EC 2.7.8.5
   Glycerol-3-phosphate + CDP-1,2-diisotetradecanoylglycerol <=> CMP + Diisotetradecanoylphosphatidylglycerophosphate  (cytosol)
   Genes: 1423784_._5_._peg_._161

63. Phosphatidylglycerol synthase (n-C12:0), EC 2.7.8.5
   Glycerol-3-phosphate + CDP-1,2-didodecanoylglycerol <=> CMP + Phosphatidylglycerophosphate didodecanoyl  (cytosol)
   Genes: 1423784_._5_._peg_._161

64. Phosphatidylglycerol synthase (n-C16:1), EC 2.7.8.5
   Glycerol-3-phosphate + CDP-1,2-dihexadec-9-enoylglycerol <=> CMP + Phosphatidylglycerophosphate dihexadec-9-enoyl  (cytosol)
   Genes: 1423784_._5_._peg_._161

65. isoheptadecanoyl-glycerol-3-phosphate O-acyltransferase, EC 2.3.1.15
   Glycerol-3-phosphate + fa11coa => CoA + 1-isoheptadecanoyl-sn-glycerol 3-phosphate  (cytosol)

66. isoheptadecanoyl-1-acylglycerol-3-phosphate O-acyltransferase, EC 2.3.1.51
   fa11coa + 1-isoheptadecanoyl-sn-glycerol 3-phosphate => CoA + H+ + 1,2-diisoheptadecanoyl-sn-glycerol 3-phosphate  (cytosol)

67. isoheptadecanoyl-Diacylglycerol kinase, EC 2.7.1.107
   ATP + 1,2-Diisoheptadecanoyl-sn-glycerol <=> ADP + 1,2-diisoheptadecanoyl-sn-glycerol 3-phosphate  (cytosol)
   Genes: 1423784_._5_._peg_._58

68. isoheptadecanoyl-phosphatidate cytidylyltransferase, EC 2.7.7.41
   CTP + 1,2-diisoheptadecanoyl-sn-glycerol 3-phosphate <=> PPi + H+ + CDP-1,2-diisoheptadecanoylglycerol  (cytosol)
   Genes: 1423784_._5_._peg_._97

69. isoheptadecanoyl-CDPdiacylglycerol-serine O-phosphatidyltransferase, EC 2.7.8.8
   L-Serine + CDP-1,2-diisoheptadecanoylglycerol => CMP + 2 H+ + Diisoheptadecanoylphosphatidylserine  (cytosol)

70. isoheptadecanoyl-phosphatidylserine decarboxylase, EC 4.1.1.65
   2 H+ + Diisoheptadecanoylphosphatidylserine => CO2 + Diisoheptadecanoylphosphatidylethanolamine  (cytosol)

71. Lysophospholipase L2 (2-acylglycerophosphotidate, n-C18:0), EC 3.1.1.5
   2 H+ + Glycerol-3-phosphate + ocdca => H2O + 2-octadecanoyl-sn-glycerol 3-phosphate  (cytosol)

72. Phospholipase A1 (phosphatidate, n-C18:0) (periplasm), EC 3.1.1.32
   H+ + ocdca + 2-octadecanoyl-sn-glycerol 3-phosphate => H2O + 1,2-dioctadecanoyl-sn-glycerol 3-phosphate  (cytosol)

73. CDP-diacylglycerol synthetase (n-C18:0), EC 2.7.7.41
   CTP + 1,2-dioctadecanoyl-sn-glycerol 3-phosphate <=> PPi + H+ + CDP-1,2-dioctadecanoylglycerol  (cytosol)
   Genes: 1423784_._5_._peg_._97

74. diacylglycerol kinase (n-C18:0), EC 2.7.1.107
   ATP + 1,2-Diacyl-sn-glycerol dioctadecanoyl <=> ADP + 1,2-dioctadecanoyl-sn-glycerol 3-phosphate  (cytosol)
   Genes: 1423784_._5_._peg_._58

75. anteisoheptadecanoyl-glycerol-3-phosphate O-acyltransferase, EC 2.3.1.15
   Glycerol-3-phosphate + fa12coa => CoA + 1-anteisoheptadecanoyl-sn-glycerol 3-phosphate  (cytosol)

76. anteisoheptadecanoyl-CDPdiacylglycerol-serine O-phosphatidyltransferase, EC 2.7.8.8
   L-Serine + CDP-1,2-dianteisoheptadecanoylglycerol => CMP + 2 H+ + Dianteisoheptadecanoylphosphatidylserine  (cytosol)

77. anteisoheptadecanoyl-phosphatidylserine decarboxylase, EC 4.1.1.65
   2 H+ + Dianteisoheptadecanoylphosphatidylserine => CO2 + Dianteisoheptadecanoylphosphatidylethanolamine  (cytosol)

78. 12-methyl-tetra-decanoyl-ACP:[acyl-carrier-protein] transferase, EC 2.3.1.0
   CoA + 2 H+ + 12-methyl-tetra-decanoyl-ACP <=> fa4coa + ACP  (cytosol)
   Genes: 1423784_._5_._peg_._1473

79. 12-methyl-tridecanoyl-ACP:[acyl-carrier-protein] transferase, EC 2.3.1.0
   CoA + 2 H+ + 12-methyl-tridecanoyl-ACP <=> fa1coa + ACP  (cytosol)
   Genes: 1423784_._5_._peg_._1473

80. 15-methyl-hexa-decanoyl-ACP:[acyl-carrier-protein] transferase, EC 2.3.1.0
   CoA + 2 H+ + 15-methyl-hexa-decanoyl-ACP <=> fa11coa + ACP  (cytosol)
   Genes: 1423784_._5_._peg_._1473

81. 14-methyl-pentadecanoyl-ACP:[acyl-carrier-protein] transferase, EC 2.3.1.0
   CoA + 2 H+ + 14-methyl-pentadecanoyl-ACP <=> fa6coa + ACP  (cytosol)
   Genes: 1423784_._5_._peg_._1473

82. 3-methylbutanoyl-CoA:[acyl-carrier-protein] transferase, EC 2.3.1.0
   Isovaleryl-CoA + ACP <=> CoA + H+ + isovaleryl-ACP  (cytosol)
   Genes: 1423784_._5_._peg_._1473

83. 3-methylbutanoyl-ACP:malonyl-[acyl-carrier-protein] C-acyltransferase (decarboxylating), EC 2.3.1.0
   Malonyl-acyl-carrierprotein- + isovaleryl-ACP => CO2 + ACP + 5-methyl-3-oxo-hexanoyl-ACP  (cytosol)
   Genes: 1423784_._5_._peg_._1471 and 1423784_._5_._peg_._1475

84. 5-methyl-3-oxo-hexanoyl-ACP:NADP+ oxidoreductase, EC 1.1.1.0
   NADPH + H+ + 5-methyl-3-oxo-hexanoyl-ACP => NADP + 5-methyl-3-hydroxy-hexanoyl-ACP  (cytosol)

85. 5-methyl-3-hydroxy-hexanoyl-ACP hydro-lyase, EC 4.2.1.0
   5-methyl-3-hydroxy-hexanoyl-ACP => H2O + 5-methyl-trans-hex-2-enoyl-ACP  (cytosol)

86. 5-methyl-trans-hex-2-enoyl-ACP:NAD+ oxidoreductase (A-specific), EC 1.3.1.0
   NADH + H+ + 5-methyl-trans-hex-2-enoyl-ACP => NAD + 5-methyl-hexanoyl-ACP  (cytosol)
   Genes: 1423784_._5_._peg_._1481

87. 5-methyl-hexanoyl-ACP:malonyl-[acyl-carrier-protein] C-acyltransferase (decarboxylating), EC 2.3.1.0
   Malonyl-acyl-carrierprotein- + 5-methyl-hexanoyl-ACP => CO2 + ACP + 7-methyl-3-oxo-octanoyl-ACP  (cytosol)
   Genes: 1423784_._5_._peg_._1471 and 1423784_._5_._peg_._1475

88. 7-methyl-3-oxo-octanoyl-ACP:NADP+ oxidoreductase, EC 1.1.1.0
   NADPH + H+ + 7-methyl-3-oxo-octanoyl-ACP => NADP + 7-methyl-3-hydroxy-octanoyl-ACP  (cytosol)

89. 7-methyl-3-hydroxy-octanoyl-ACP hydro-lyase, EC 4.2.1.0
   7-methyl-3-hydroxy-octanoyl-ACP => H2O + 7-methyl-trans-oct-2-enoyl-ACP  (cytosol)

90. 7-methyl-trans-oct-2-enoyl-ACP:NAD+ oxidoreductase (A-specific), EC 1.3.1.0
   NADH + H+ + 7-methyl-trans-oct-2-enoyl-ACP => NAD + 7-methyl-octanoyl-ACP  (cytosol)
   Genes: 1423784_._5_._peg_._1481

91. 7-methyl-octanoyl-ACP:malonyl-[acyl-carrier-protein] C-acyltransferase (decarboxylating), EC 2.3.1.0
   Malonyl-acyl-carrierprotein- + 7-methyl-octanoyl-ACP => CO2 + ACP + 9-methyl-3-oxo-decanoyl-ACP  (cytosol)
   Genes: 1423784_._5_._peg_._1471 and 1423784_._5_._peg_._1475

92. 9-methyl-3-oxo-decanoyl-ACP:NADP+ oxidoreductase, EC 1.1.1.0
   NADPH + H+ + 9-methyl-3-oxo-decanoyl-ACP => NADP + 9-methyl-3-hydroxy-decanoyl-ACP  (cytosol)

93. 9-methyl-3-hydroxy-decanoyl-ACP hydro-lyase, EC 4.2.1.0
   9-methyl-3-hydroxy-decanoyl-ACP => H2O + 9-methyl-trans-dec-2-enoyl-ACP  (cytosol)

94. 9-methyl-trans-dec-2-enoyl-ACP:NAD+ oxidoreductase (A-specific), EC 1.3.1.0
   NADH + H+ + 9-methyl-trans-dec-2-enoyl-ACP => NAD + 9-methyl-decanoyl-ACP  (cytosol)
   Genes: 1423784_._5_._peg_._1481

95. 9-methyl-decanoyl-ACP:malonyl-[acyl-carrier-protein] C-acyltransferase (decarboxylating), EC 2.3.1.0
   Malonyl-acyl-carrierprotein- + 9-methyl-decanoyl-ACP => CO2 + ACP + 11-methyl-3-oxo-dodecanoyl-ACP  (cytosol)
   Genes: 1423784_._5_._peg_._1471 and 1423784_._5_._peg_._1475

96. 11-methyl-3-oxo-dodecanoyl-ACP:NADP+ oxidoreductase, EC 1.1.1.0
   NADPH + H+ + 11-methyl-3-oxo-dodecanoyl-ACP => NADP + 11-methyl-3-hydroxy-dodecanoyl-ACP  (cytosol)

97. 11-methyl-3-hydroxy-dodecanoyl-ACP hydro-lyase, EC 4.2.1.0
   11-methyl-3-hydroxy-dodecanoyl-ACP => H2O + 11-methyl-trans-dodec-2-enoyl-ACP  (cytosol)

98. 11-methyl-trans-dodec-2-enoyl-ACP:NAD+ oxidoreductase (A-specific), EC 1.3.1.0
   NADH + H+ + 11-methyl-trans-dodec-2-enoyl-ACP => NAD + 11-methyl-dodecanoyl-ACP  (cytosol)
   Genes: 1423784_._5_._peg_._1481

99. 11-methyl-dodecanoyl-ACP:malonyl-[acyl-carrier-protein] C-acyltransferase (decarboxylating), EC 2.3.1.0
   Malonyl-acyl-carrierprotein- + 11-methyl-dodecanoyl-ACP => CO2 + ACP + 13-methyl-3-oxo-tetra-decanoyl-ACP  (cytosol)
   Genes: 1423784_._5_._peg_._1471 and 1423784_._5_._peg_._1475

100. 13-methyl-3-oxo-tetra-decanoyl-ACP:NADP+ oxidoreductase, EC 1.1.1.0
   NADPH + H+ + 13-methyl-3-oxo-tetra-decanoyl-ACP => NADP + 13-methyl-3-hydroxy-tetra-decanoyl-ACP  (cytosol)

101. 13-methyl-3-hydroxy-tetra-decanoyl-ACP hydro-lyase, EC 4.2.1.0
   13-methyl-3-hydroxy-tetra-decanoyl-ACP => H2O + 13-methyl-trans-tetra-dec-2-enoyl-ACP  (cytosol)

102. 13-methyl-trans-tetra-dec-2-enoyl-ACP:NAD+ oxidoreductase (A-specific), EC 1.3.1.0
   NADH + H+ + 13-methyl-trans-tetra-dec-2-enoyl-ACP => NAD + 13-methyl-tetra-decanoyl-ACP  (cytosol)
   Genes: 1423784_._5_._peg_._1481

103. 13-methyl-tetra-decanoyl-ACP:malonyl-[acyl-carrier-protein] C-acyltransferase (decarboxylating), EC 2.3.1.0
   Malonyl-acyl-carrierprotein- + 13-methyl-tetra-decanoyl-ACP => CO2 + ACP + 15-methyl-3-oxo-hexa-decanoyl-ACP  (cytosol)
   Genes: 1423784_._5_._peg_._1471 and 1423784_._5_._peg_._1475

104. 15-methyl-3-oxo-hexa-decanoyl-ACP:NADP+ oxidoreductase, EC 1.1.1.0
   NADPH + H+ + 15-methyl-3-oxo-hexa-decanoyl-ACP => NADP + 15-methyl-3-hydroxy-hexa-decanoyl-ACP  (cytosol)

105. 15-methyl-3-hydroxy-hexa-decanoyl-ACP hydro-lyase, EC 4.2.1.0
   15-methyl-3-hydroxy-hexa-decanoyl-ACP => H2O + 15-methyl-trans-hexa-dec-2-enoyl-ACP  (cytosol)

106. 15-methyl-trans-hexa-dec-2-enoyl-ACP:NAD+ oxidoreductase (A-specific), EC 1.3.1.0
   NADH + H+ + 15-methyl-trans-hexa-dec-2-enoyl-ACP => NAD + 15-methyl-hexa-decanoyl-ACP  (cytosol)
   Genes: 1423784_._5_._peg_._1481

107. 4-methyl-3-oxo-hexanoyl-ACP:NADP+ oxidoreductase, EC 1.1.1.0
   NADPH + H+ + 4-methyl-3-oxo-hexanoyl-ACP => NADP + 4-methyl-3-hydroxy-hexanoyl-ACP  (cytosol)

108. 4-methyl-3-hydroxy-hexanoyl-ACP hydro-lyase, EC 4.2.1.0
   4-methyl-3-hydroxy-hexanoyl-ACP => H2O + 4-methyl-trans-hex-2-enoyl-ACP  (cytosol)

109. 4-methyl-trans-hex-2-enoyl-ACP:NAD+ oxidoreductase (A-specific), EC 1.3.1.0
   NADH + H+ + 4-methyl-trans-hex-2-enoyl-ACP => NAD + 4-methyl-hexanoyl-ACP  (cytosol)
   Genes: 1423784_._5_._peg_._1481

110. 4-methyl-hexanoyl-ACP:malonyl-[acyl-carrier-protein] C-acyltransferase (decarboxylating), EC 2.3.1.0
   Malonyl-acyl-carrierprotein- + 4-methyl-hexanoyl-ACP => CO2 + ACP + 6-methyl-3-oxo-octanoyl-ACP  (cytosol)
   Genes: 1423784_._5_._peg_._1471 and 1423784_._5_._peg_._1475

111. 6-methyl-3-oxo-octanoyl-ACP:NADP+ oxidoreductase, EC 1.1.1.0
   NADPH + H+ + 6-methyl-3-oxo-octanoyl-ACP => NADP + 6-methyl-3-hydroxy-octanoyl-ACP  (cytosol)

112. 6-methyl-3-hydroxy-octanoyl-ACP hydro-lyase, EC 4.2.1.0
   6-methyl-3-hydroxy-octanoyl-ACP => H2O + 6-methyl-trans-oct-2-enoyl-ACP  (cytosol)

113. 6-methyl-trans-oct-2-enoyl-ACP:NAD+ oxidoreductase (A-specific), EC 1.3.1.0
   NADH + H+ + 6-methyl-trans-oct-2-enoyl-ACP => NAD + 6-methyl-octanoyl-ACP  (cytosol)
   Genes: 1423784_._5_._peg_._1481

114. 6-methyl-octanoyl-ACP:malonyl-[acyl-carrier-protein] C-acyltransferase (decarboxylating), EC 2.3.1.0
   Malonyl-acyl-carrierprotein- + 6-methyl-octanoyl-ACP => CO2 + ACP + 8-methyl-3-oxo-decanoyl-ACP  (cytosol)
   Genes: 1423784_._5_._peg_._1471 and 1423784_._5_._peg_._1475

115. 8-methyl-3-oxo-decanoyl-ACP:NADP+ oxidoreductase, EC 1.1.1.0
   NADPH + H+ + 8-methyl-3-oxo-decanoyl-ACP => NADP + 8-methyl-3-hydroxy-decanoyl-ACP  (cytosol)

116. 8-methyl-3-hydroxy-decanoyl-ACP hydro-lyase, EC 4.2.1.0
   8-methyl-3-hydroxy-decanoyl-ACP => H2O + 8-methyl-trans-dec-2-enoyl-ACP  (cytosol)

117. 8-methyl-trans-dec-2-enoyl-ACP:NAD+ oxidoreductase (A-specific), EC 1.3.1.0
   NADH + H+ + 8-methyl-trans-dec-2-enoyl-ACP => NAD + 8-methyl-decanoyl-ACP  (cytosol)
   Genes: 1423784_._5_._peg_._1481

118. 8-methyl-decanoyl-ACP:malonyl-[acyl-carrier-protein] C-acyltransferase (decarboxylating), EC 2.3.1.0
   Malonyl-acyl-carrierprotein- + 8-methyl-decanoyl-ACP => CO2 + ACP + 10-methyl-3-oxo-dodecanoyl-ACP  (cytosol)
   Genes: 1423784_._5_._peg_._1471 and 1423784_._5_._peg_._1475

119. 10-methyl-3-oxo-dodecanoyl-ACP:NADP+ oxidoreductase, EC 1.1.1.0
   NADPH + H+ + 10-methyl-3-oxo-dodecanoyl-ACP => NADP + 10-methyl-3-hydroxy-dodecanoyl-ACP  (cytosol)

120. 10-methyl-3-hydroxy-dodecanoyl-ACP hydro-lyase, EC 4.2.1.0
   10-methyl-3-hydroxy-dodecanoyl-ACP => H2O + 10-methyl-trans-dodec-2-enoyl-ACP  (cytosol)

121. 10-methyl-trans-dodec-2-enoyl-ACP:NAD+ oxidoreductase (A-specific), EC 1.3.1.0
   NADH + H+ + 10-methyl-trans-dodec-2-enoyl-ACP => NAD + 10-methyl-dodecanoyl-ACP  (cytosol)
   Genes: 1423784_._5_._peg_._1481

122. 10-methyl-dodecanoyl-ACP:malonyl-[acyl-carrier-protein] C-acyltransferase (decarboxylating), EC 2.3.1.0
   Malonyl-acyl-carrierprotein- + 10-methyl-dodecanoyl-ACP => CO2 + ACP + 12-methyl-3-oxo-tetra-decanoyl-ACP  (cytosol)
   Genes: 1423784_._5_._peg_._1471 and 1423784_._5_._peg_._1475

123. 12-methyl-3-oxo-tetra-decanoyl-ACP:NADP+ oxidoreductase, EC 1.1.1.0
   NADPH + H+ + 12-methyl-3-oxo-tetra-decanoyl-ACP => NADP + 12-methyl-3-hydroxy-tetra-decanoyl-ACP  (cytosol)

124. 12-methyl-3-hydroxy-tetra-decanoyl-ACP hydro-lyase, EC 4.2.1.0
   12-methyl-3-hydroxy-tetra-decanoyl-ACP => H2O + 12-methyl-trans-tetra-dec-2-enoyl-ACP  (cytosol)

125. 12-methyl-trans-tetra-dec-2-enoyl-ACP:NAD+ oxidoreductase (A-specific), EC 1.3.1.0
   NADH + H+ + 12-methyl-trans-tetra-dec-2-enoyl-ACP => NAD + 12-methyl-tetra-decanoyl-ACP  (cytosol)
   Genes: 1423784_._5_._peg_._1481

126. 12-methyl-tetra-decanoyl-ACP:malonyl-[acyl-carrier-protein] C-acyltransferase (decarboxylating), EC 2.3.1.0
   Malonyl-acyl-carrierprotein- + 12-methyl-tetra-decanoyl-ACP => CO2 + ACP + 14-methyl-3-oxo-hexa-decanoyl-ACP  (cytosol)
   Genes: 1423784_._5_._peg_._1471 and 1423784_._5_._peg_._1475

127. 14-methyl-3-oxo-hexa-decanoyl-ACP:NADP+ oxidoreductase, EC 1.1.1.0
   NADPH + H+ + 14-methyl-3-oxo-hexa-decanoyl-ACP => NADP + 14-methyl-3-hydroxy-hexa-decanoyl-ACP  (cytosol)

128. 14-methyl-3-hydroxy-hexa-decanoyl-ACP hydro-lyase, EC 4.2.1.0
   14-methyl-3-hydroxy-hexa-decanoyl-ACP => H2O + 14-methyl-trans-hexa-dec-2-enoyl-ACP  (cytosol)

129. 14-methyl-trans-hexa-dec-2-enoyl-ACP:NAD+ oxidoreductase (A-specific), EC 1.3.1.0
   NADH + H+ + 14-methyl-trans-hexa-dec-2-enoyl-ACP => NAD + 14-methyl-hexa-decanoyl-ACP  (cytosol)
   Genes: 1423784_._5_._peg_._1481

130. DNA replication
   => DNA replication  (cytosol)
   Genes: 1423784_._5_._peg_._1121 and 1423784_._5_._peg_._1136 and 1423784_._5_._peg_._1150 and 1423784_._5_._peg_._1151 and 1423784_._5_._peg_._1232 and 1423784_._5_._peg_._1238 and 1423784_._5_._peg_._1567 and 1423784_._5_._peg_._16 and 1423784_._5_._peg_._30 and 1423784_._5_._peg_._349 and 1423784_._5_._peg_._350 and 1423784_._5_._peg_._353 and 1423784_._5_._peg_._354 and 1423784_._5_._peg_._359 and 1423784_._5_._peg_._39 and 1423784_._5_._peg_._40 and 1423784_._5_._peg_._45 and 1423784_._5_._peg_._650 and 1423784_._5_._peg_._923

131. ATP:guanidinoethyyl-methyl-phosphate phosphotransferase, EC 2.7.3.7
   ATP + Guanidinoethyl methyl phosphate <=> ADP + H+ + N'-Phosphoguanidinoethyl methyl phosphate  (cytosol)
   Genes: 1423784_._5_._peg_._2341

132. O-Succinylbenzoyl-CoA 1,4-dihydroxy-2-naphthoate-lyase, EC 4.1.3.36
   Succinylbenzoyl-CoA => CoA + 1-4-Dihydroxy-2-naphthoate  (cytosol)
   Genes: 1423784_._5_._peg_._2288

133. ATP:D-ribose-5-phosphate 1-phosphotransferase, EC 2.7.1.18
   ATP + H+ + ribose-5-phosphate <=> ADP + Ribose 1,5-bisphosphate  (cytosol)
   Genes: 1423784_._5_._peg_._220

134. rxn03463, EC 2.4.99.8
   CMP-N-acetylneuraminate + GT1a <=> CMP + H+ + GQ1  (cytosol)
   Genes: 1423784_._5_._peg_._1113

135. Acylneuraminyl hydrolase, EC 3.2.1.18
   Neu5Ac + GT1b <=> H2O + GQ1  (cytosol)
   Genes: 1423784_._5_._peg_._314

136. Lactose galactohydrolase, EC 3.2.1.108, 3.2.1.23
   H2O + LACT <=> D-Glucose + Galactose  (cytosol)
   Genes: 1423784_._5_._peg_._892 or 1423784_._5_._peg_._893

137. Maltodextrin glucosidase (maltopentaose)
   H2O + Maltopentaose <=> D-Glucose + Maltotetraose  (cytosol)
   Genes: 1423784_._5_._peg_._820

138. D-Glucose-1-phosphate:D-glucose-1-phosphate 6-phosphotransferase, EC 2.7.1.41
   2 H+ + 2 Glucose-1-phosphate <=> D-Glucose + D-glucose-1,6-biphosphate  (cytosol)
   Genes: 1423784_._5_._peg_._1554 or 1423784_._5_._peg_._1815 or 1423784_._5_._peg_._900

139. Maltodextrin glucosidase (maltohexaose)
   H2O + Maltohexaose <=> D-Glucose + Maltopentaose  (cytosol)
   Genes: 1423784_._5_._peg_._820

140. Maltodextrin glucosidase (maltotetraose)
   H2O + Maltotetraose <=> D-Glucose + Amylotriose  (cytosol)
   Genes: 1423784_._5_._peg_._820

141. D-glucose aldose-ketose-isomerase, EC 5.3.1.5
   D-Glucose <=> D-Fructose  (cytosol)
   Genes: 1423784_._5_._peg_._583